De Novo Triacylglycerol Biosynthesis TG(18:3(6Z,9Z,12Z)/18:4(6Z,9Z,12Z,15Z)/20:4(8Z,11Z,14Z,17Z)) (SMP0066905, PW067915)

Organism: Mus musculus
Category: Metabolite Pathway / Metabolic
Propagated by homology from SMP0024673

Description:
A triglyceride (TG, triacylglycerol, TAG, or triacylglyceride) is an ester derived from glycerol and three fatty acids. Triglycerides are the main constituents of body fat in humans and other animals, as well as vegetable fat. They are also present in the blood to enable the bidirectional transference of adipose fat and blood glucose from the liver, and are a major component of human skin oils (Wikipedia). De novo biosynthesis of triglycerides is also known as the phosphatidic acid pathway, and it is mainly associated with the liver and adipose tissue. All membrane-localized enzymes are coloured dark green in the image. First, dihydroxyacetone phosphate (or glycerone phosphate) from glycolysis is used by the cytosolic enzyme glycerol-3-phosphate dehydrogenase [NAD(+)] to synthesize sn-glycerol 3-phosphate. Second, the mitochondrial outer membrane enzyme glycerol-3-phosphate acyltransferase esterifies an acyl-group to the sn-1 position of sn-glycerol 3-phosphate to form 1-acyl-sn-glycerol 3-phosphate (lysophosphatidic acid or LPA). The next three steps are localized to the endoplasmic reticulum membrane. The enzyme 1-acyl-sn-glycerol-3-phosphate acyltransferase converts LPA into phosphatidic acid (1,2-diacyl-sn-glycerol 3-phosphate) by esterifying an acyl-group to the sn-2 position of the glycerol backbone. Next, magnesium-dependent phosphatidate phosphatase catalyzes the conversion of phosphatidic acid into diacylglycerol. Last, the enzyme diacylglycerol O-acyltransferase synthesizes triacylglycerol from diacylglycerol and a fatty acyl-CoA.

Reactions and transport:
1. NADH + Dihydroxyacetone phosphate + Hydrogen Ion => NAD + Glycerol 3-phosphate; catalyst: Glycerol-3-phosphate dehydrogenase [NAD(+)], cytoplasmic (Gpd1)
2. gamma-Linolenoyl-CoA + Glycerol 3-phosphate => Coenzyme A + LPA(18:3(6Z,9Z,12Z)/0:0); catalyst: Glycerol-3-phosphate acyltransferase 1, mitochondrial (Gpam)
3. Transport: LPA(18:3(6Z,9Z,12Z)/0:0) [Mitochondrial Outer Membrane] => LPA(18:3(6Z,9Z,12Z)/0:0) [Endoplasmic Reticulum Membrane]
4. LPA(18:3(6Z,9Z,12Z)/0:0) + Stearidonoyl-CoA => Coenzyme A + PA(18:3(6Z,9Z,12Z)/18:4(6Z,9Z,12Z,15Z)); catalyst: 1-acyl-sn-glycerol-3-phosphate acyltransferase beta (Agpat2)
5. Water + PA(18:3(6Z,9Z,12Z)/18:4(6Z,9Z,12Z,15Z)) => DG(18:3(6Z,9Z,12Z)/18:4(6Z,9Z,12Z,15Z)/0:0) + Phosphate; catalyst: Phosphatidate phosphatase LPIN1 (Lpin1)
6. DG(18:3(6Z,9Z,12Z)/18:4(6Z,9Z,12Z,15Z)/0:0) + Eicosatetraenoyl-CoA => Coenzyme A + TG(18:3(6Z,9Z,12Z)/18:4(6Z,9Z,12Z,15Z)/20:4(8Z,11Z,14Z,17Z)); catalyst: Diacylglycerol O-acyltransferase 1 (Dgat1)

Linked pathways:
Glycolysis via Dihydroxyacetone phosphate

Proteins:
Diacylglycerol O-acyltransferase 1 (Dgat1, Q9Z2A7); Glycerol-3-phosphate acyltransferase 1, mitochondrial (Gpam, Q61586); Phosphatidate phosphatase LPIN1 (Lpin1, Q91ZP3); 1-acyl-sn-glycerol-3-phosphate acyltransferase beta (Agpat2, Q8K3K7); Glycerol-3-phosphate dehydrogenase [NAD(+)], cytoplasmic (Gpd1, P13707)

Metabolites:
Coenzyme A; DG(18:3(6Z,9Z,12Z)/18:4(6Z,9Z,12Z,15Z)/0:0); Dihydroxyacetone phosphate; Eicosatetraenoyl-CoA; Glycerol 3-phosphate; Hydrogen Ion; LPA(18:3(6Z,9Z,12Z)/0:0); NAD; NADH; PA(18:3(6Z,9Z,12Z)/18:4(6Z,9Z,12Z,15Z)); Phosphate; Stearidonoyl-CoA; TG(18:3(6Z,9Z,12Z)/18:4(6Z,9Z,12Z,15Z)/20:4(8Z,11Z,14Z,17Z)); Water; gamma-Linolenoyl-CoA

References:
PMID 8944226, PMID 3027100, PMID 3755721, PMID 3015943, PMID 11792863, PMID 11138012, PMID 16141072